Path2Models BMID000000140425: Caprolactam degradation
Organism: Gramella forsetii (strain KT0803)
3 reactions and 4 genes.
The model assigns no subsystems; reactions are grouped by the KEGG pathway of their KEGG reaction, so a group may be only a fragment of its pathway. Arrows are two-way because the pipeline did not curate directions.

1. (S)-3-hydroxyacyl-CoA:NAD+ oxidoreductase, EC 1.1.1.157, 1.1.1.35
   H(+) + NADH(2-) + 3-oxoadipyl-CoA(5-) <-> 3-hydroxyadipyl-CoA + NAD(+)  (intracellular)
   Genes: GFO_0666 or MetaCyc_GI79_666_MONOMER or MetaCyc_GI79_1047_MONOMER
   KEGG R06941

2. 6-Hydroxyhexanoate:NAD oxidoreductase, EC 1.1.1.258
   H(+) + NADH(2-) + 6-oxohexanoate <-> 6-hydroxyhexanoate + NAD(+)  (intracellular)
   Genes: GFO_1874
   KEGG R05283

3. 6-Hydroxyhexanoate:NADP+ oxidoreductase, EC 1.1.1.2
   H(+) + NADPH + 6-oxohexanoate <-> 6-hydroxyhexanoate + NADP(+)  (intracellular)
   Genes: GFO_1874
   KEGG R05231

Genes: GFO_0666, MetaCyc_GI79_666_MONOMER, MetaCyc_GI79_1047_MONOMER, GFO_1874